A KEGG organism pathway
Organism: Proteus mirabilis CYPV1 (Prokaryotes > Bacteria > Enterobacteria > Proteus)
The steps and any description are KEGG's general ones. This genome's genes are matched to them by orthology.
Only part of this genome's gene assignments is listed here.

[Genes]
cysE (AOB99_00270): serine acetyltransferase [K00640; EC 2.3.1.30]
AOB99_00275: serine acetyltransferase [K00640; EC 2.3.1.30]
AOB99_01000: UDP-phosphate N-acetylglucosaminyl 1-phosphate transferase [K02851; EC 2.7.8.33, 2.7.8.35]
AOB99_01055: UDP-N-acetyl-D-mannosaminuronic acid transferase [K02852; EC 2.4.1.180]
AOB99_01045: 4-alpha-L-fucosyltransferase [K12582; EC 2.4.1.325]

Name of this pathway: Exopolysaccharide biosynthesis - Proteus mirabilis CYPV1
KEGG pathway pvl00543
Class: Metabolism > Glycan biosynthesis and metabolism
